Path2Models BMID000000142776: Lipopolysaccharide biosynthesis
Organism: Taylorella equigenitalis ATCC 35865
16 reactions and 13 genes.
The model assigns no subsystems; reactions are grouped by the KEGG pathway of their KEGG reaction, so a group may be only a fragment of its pathway. Arrows are two-way because the pipeline did not curate directions.

reaction | equation | compartment | EC | gene rule | PMID
MNXR4759_i: D-glycero-beta-D-manno-heptose-7-phosphate aldose-ketose-isomerase | sedoheptulose 7-phosphate(2-) ⇌ D-glycero-beta-D-manno-heptose 7-phosphate | intracellular | 5.3.1.28 | KUI_0247 | -
MNXR2786_i: D-glycero-beta-D-manno-heptose 1,7-bisphosphate 7-phosphohydrolase | D-glycero-beta-D-manno-heptose 1,7-bisphosphate + H2O ⇌ D-glycero-beta-D-manno-heptose 1-phosphate + phosphate | intracellular | 3.1.3.82 | KUI_1312 | -
MNXR37169_i: R05146 | (KDO)2-(lauroyl)-lipid IVA + holo-[acyl-carrier protein] ⇌ a dodecanoyl-[acp] + (KDO)2-lipid IVA | intracellular | 2.3.1.- | KUI_1433 | -
MNXR3620_i: CMP-3-deoxy-D-manno-oct-2-ulosonate:(KDO)-lipid IVA 3-deoxy-D-manno-oct-2-ulosonate transferase | H(+) + CMP + (KDO)2-lipid IVA ⇌ (KDO)-lipid IVA + CMP-3-deoxy-D-manno-octulosonate | intracellular | 2.4.99.13 | KUI_0052 | -
MNXR3174_i: CTP:3-deoxy-D-manno-octulosonate cytidylyltransferase | H(+) + diphosphate(3-) + CMP-3-deoxy-D-manno-octulosonate ⇌ CTP(3-) + 3-deoxy-D-manno-octulosonate | intracellular | 2.7.7.38 | KUI_0765 | -
MNXR3175_i: 3-Deoxy-D-manno-octulosonate-8-phosphate 8-phosphohydrolase | phosphate + 3-deoxy-D-manno-octulosonate ⇌ 8-phosphonato-3-deoxy-D-manno-oct-2-ulosonate(3-) + H2O | intracellular | 3.1.3.45 | KUI_0257 | -
MNXR3176_i: phosphoenolpyruvate:D-arabinose-5-phosphate C-(1-carboxyvinyl)transferase (phosphate-hydrolysing, 2-carboxy-2-oxoethyl-forming) | D-arabinose 5-phosphate + H2O + phosphoenolpyruvate ⇌ 8-phosphonato-3-deoxy-D-manno-oct-2-ulosonate(3-) + phosphate | intracellular | 2.5.1.55, 4.1.2.16 | KUI_1009 | -
MNXR3619_i: CMP-3-deoxy-D-manno-oct-2-ulosonate:lipid IVA 3-deoxy-D-manno-oct-2-ulosonate transferase | H(+) + (KDO)-lipid IVA + CMP ⇌ lipid IVA(4-) + CMP-3-deoxy-D-manno-octulosonate | intracellular | 2.4.99.12 | KUI_0052 | -
MNXR5010_i: ATP:2,3,2',3'-tetrakis(3-hydroxytetradecanoyl)-D-glucosaminyl-beta-D-1,6-glucosaminyl-alpha-phosphate 4-O'-phosphotransferase | H(+) + lipid IVA(4-) + ADP ⇌ lipid A disaccharide + ATP | intracellular | 2.7.1.130 | KUI_0767 | -
MNXR55674_i: UDP-2,3-bis(3-hydroxytetradecanoyl)glucosamine:2,3-bis-(3-hydroxytetradecanoyl)-alpha-D-glucosaminyl-1-phosphate 2,3-bis(3-hydroxytetradecanoyl)-glucosaminyltransferase | H(+) + lipid A disaccharide + UDP ⇌ UDP-2,3-bis(3-hydroxytetradecanoyl)-D-glucosamine(2-) + lipid X(2-) | intracellular | 2.4.1.182 | KUI_0807 | -
MNXR5314_i: UDP-2,3-bis[(3R)-3-hydroxymyristoyl]-alpha-D-glucosamine 2,3-bis[(3R)-3-hydroxymyristoyl]-beta-D-glucosaminyl 1-phosphate phosphohydrolase | 2 H(+) + lipid X(2-) + UMP(2-) ⇌ UDP-2,3-bis(3-hydroxytetradecanoyl)-D-glucosamine(2-) + H2O | intracellular | 3.6.1.54 | KUI_0594 | -
MNXR36061_i: (3R)-3-hydroxymyristoyl-[acyl-carrier protein]:UDP-3-O-[(3R)-3-hydroxymyristoyl]-alpha-D-glucosamine N-acetyltransferase | UDP-2,3-bis(3-hydroxytetradecanoyl)-D-glucosamine(2-) + holo-[acyl-carrier protein] ⇌ (3R)-3-Hydroxytetradecanoyl-[acyl-carrier protein] + UDP-3-O-[(3R)-3-hydroxytetradecanoyl]-D-glucosamine(1-) | intracellular | 2.3.1.191 | KUI_0804 | -
MNXR36064_i: (R)-3-Hydroxytetradecanoly-[acyl-carrier-protein]:UDP-N-acetyl-glucosamine 3-O-(3-hydroxytetradecanoyl)transferase | UDP-3-O-[(3R)-3-hydroxytetradecanoyl]-N-acetyl-alpha-D-glucosamine + holo-[acyl-carrier protein] ⇌ (3R)-3-Hydroxytetradecanoyl-[acyl-carrier protein] + UDP-N-acetyl-alpha-D-glucosamine(2-) | intracellular | 2.3.1.129 | KUI_0806 | -
MNXR56025_i: UDP-3-O-[(3R)-3-hydroxymyristoyl]-N-acetylglucosamine amidohydrolase | H2O + UDP-3-O-[(3R)-3-hydroxytetradecanoyl]-N-acetyl-alpha-D-glucosamine ⇌ UDP-3-O-[(3R)-3-hydroxytetradecanoyl]-D-glucosamine(1-) + acetate | intracellular | 3.5.1.108 | KUI_1294 | -
MNXR9056_i: D-glycero-alpha-D-manno-heptose 1,7-bisphosphate 7-phosphohydrolase | H2O + D-glycero-alpha-D-manno-heptose 1,7-bisphosphate ⇌ D-glycero-alpha-D-manno-heptose 1-phosphate + phosphate | intracellular | 3.1.3.83 | KUI_1312 | -
MNXR19003_i: D-glycero-alpha-D-manno-heptose 7-phosphate aldose-ketose-isomerase | sedoheptulose 7-phosphate(2-) ⇌ D-glycero-alpha-D-manno-heptose 7-phosphate | intracellular | 5.3.1.28 | KUI_0247 | -

Genes: KUI_0765, KUI_0257, KUI_0767, KUI_0807, KUI_0247, KUI_1312, KUI_1433, KUI_0052, KUI_0594, KUI_1009, KUI_0804, KUI_1294, KUI_0806